# Nitrogen cycle - Moraxella nonliquefaciens
KEGG pathway mnn01310
Organism: Moraxella nonliquefaciens (Prokaryotes > Bacteria > other Gammaproteobacteria > Moraxella)
The steps and any description are KEGG's general ones. This genome's genes are matched to them by orthology.
Only part of this genome's gene assignments is listed here.
Class: Pathway map

This map is essentially the same as map00910 Nitrogen metabolism, but an emphasis here is how chemical compounds are transformed as a biogeochemical cycle and how different microorganisms are involved in specific transformation processes represented by KEGG module M numbers. They include: nitrogen fixation of converting atmospheric nitrogen to ammonia by diazotrophs, such as Rhizobium and Klebsiella, nitrification or oxidation of ammonia to nitrite and nitrate by denitrifying bacteria, such as Nitrosospira, denitrification or reduction of nitrate ultimately to molecular nitrogen by denitrifying bacteria, such as Pseudomonas, dissimilatory nitrate reduction from nitrate to ammonia by many bacteria including Enterobacteria, and annamox or anaerobic ammonium oxidation for conversion of nitrite and ammonium ion directly to molecular nitrogen by certain Planctomycetota. In the nitrogen cycle, eukaryotes are involved only in the energy-consuming assimilatory nitrate reduction. More details of organism groups responsible for each transformation step can be viewed from Taxonomy mapping.

## Dissimilatory nitrate reduction, nitrate => ammonia (module M00530, partly present)
1) Nitrate => Nitrite. Nitrite + Acceptor + H2O <=> Nitrate + Reduced acceptor (R00798, EC 1.7.99.-). Catalysed by nitrate reductase / nitrite oxidoreductase, alpha subunit: I6G26_07795; nitrate reductase / nitrite oxidoreductase, beta subunit: narH (I6G26_07790); nitrate reductase gamma subunit: narI (I6G26_07780). Alternatively: Nitrate + Hydroquinone <=> Nitrite + Quinone + H2O (R09497, EC 1.7.5.1). Catalysed by nitrate reductase / nitrite oxidoreductase, alpha subunit: I6G26_07795; nitrate reductase / nitrite oxidoreductase, beta subunit: narH; nitrate reductase gamma subunit: narI.
2) Nitrite => Ammonia. Reaction R00787 or R05712.

## Further reactions
Nitric oxide => Nitrous oxide. 2 Nitric oxide + 2 Ferrocytochrome c + 2 H+ <=> Nitrous oxide + 2 Ferricytochrome c + H2O (R00294, EC 1.7.2.5). Catalysed by nitric oxide reductase subunit B: I6G26_07095.
